One subsystem of Lactobacillus plantarum strain MF1298 (Tjmoutinho/Lactobacillus), a genome-scale metabolic model of Lactiplantibacillus plantarum: 6 reactions and 5 genes.
The model file names no subsystems; reactions are grouped by the subsystem or pathway that their identifiers have in BiGG, VMH, KEGG or MetaCyc, so a group may be only a fragment of its pathway.

1. chenodeoxycholoyltaurine amidohydrolase, EC 3.5.1.24, 3.5.1.74
   H2O + Taurochenodeoxycholate ⇌ Taurine + Chenodiol  (cytosol)
   Genes: 1590_._323_._peg_._1668

2. Taurocholate amidohydrolase, EC 3.5.1.24
   H2O + Taurocholate ⇌ Taurine + Cholate  (cytosol)
   Genes: 1590_._323_._peg_._1668

3. Glycocholate amidohydrolase, EC 3.5.1.24
   H2O + Glycocholate ⇌ Glycine + Cholate  (cytosol)
   Genes: 1590_._323_._peg_._1668

4. Glycochenodeoxycholate amidohydrolase, EC 3.5.1.24
   H2O + Glycochenodeoxycholate ⇌ Glycine + Chenodiol  (cytosol)
   Genes: 1590_._323_._peg_._1668

5. 3alpha,7alpha,12alpha-trihydroxy-5beta-cholanoyl-CoA:propanoyl-CoA C-acyltransferase, EC 2.3.1.176
   Propionyl-CoA + Choloyl-CoA ⇌ CoA + 3alpha,7alpha,12alpha-Trihydroxy-5beta-24-oxocholestanoyl-CoA  (cytosol)
   Genes: 1590_._323_._peg_._1624 or 1590_._323_._peg_._2313 or 1590_._323_._peg_._2397 or 1590_._323_._peg_._342

6. Propanoyl-CoA:acetyl-CoA C-acyltransferase, EC 2.3.1.176
   Propionyl-CoA + Chenodeoxycholoyl-CoA ⇌ CoA + 3alpha,7alpha-Dihydroxy-5beta-24-oxocholestanoyl-CoA  (cytosol)
   Genes: 1590_._323_._peg_._1624 or 1590_._323_._peg_._2313 or 1590_._323_._peg_._2397 or 1590_._323_._peg_._342

Subsystem: Primary bile acid biosynthesis